# Sulfur cycle - Limosilactobacillus pontis
KEGG pathway lpon01320
Organism: Limosilactobacillus pontis (Prokaryotes > Bacteria > Bacilli > Limosilactobacillus)
Derived from the reference map by orthology, which does not show that the pathway is active here.
Class: Pathway map

Reactions:
  Hydrogen sulfide => L-Cysteine. O-Acetyl-L-serine + Hydrogen sulfide <=> L-Cysteine + Acetate (R00897, EC 2.5.1.47). Catalysed by cysteine synthase: cysK (LP475_07620).

Modules complete in this genome:
  Cysteine biosynthesis, serine => cysteine (M00021)
